One subsystem of iNV706 (Fxe/biomodels), a genome-scale metabolic model of an organism or community that the file does not name: 48 reactions and 29 genes.
The model file names no subsystems; reactions are grouped by the subsystem or pathway that their identifiers have in BiGG, VMH, KEGG or MetaCyc, so a group may be only a fragment of its pathway.

1. 3',5'-cyclic-nucleotide phosphodiesterase, EC 3.1.4.17
   CAMP + H2O -> AMP + H+  (cytosol)
   Genes: EF0063

2. 3',5'-cyclic-nucleotide phosphodiesterase, EC 3.1.4.17
   3',5'-Cyclic GMP + H2O -> GMP + H+  (cytosol)
   Genes: EF0063

3. guanylate kinase (GMP:ATP), EC 2.7.4.8
   ATP + GMP <-> ADP + GDP  (cytosol)
   Genes: (EF2595) or (EF3127)

4. ribonucleoside-diphosphate reductase (GDP), EC 1.17.4.1
   GDP + Reduced thioredoxin -> DGDP + H2O + Oxidized thioredoxin  (cytosol)
   Genes: (EF0470) and (EF0471) and (EF0473)

5. nucleoside-diphosphate kinase (ATP:dGDP), EC 2.7.4.6
   ATP + DGDP <-> ADP + DGTP  (cytosol)
   Genes: EF1036

6. nucleoside-diphosphate kinase (ATP:UDP), EC 2.7.4.6
   ATP + UDP <-> ADP + UTP  (cytosol)
   Genes: EF1036

7. ribonucleoside-triphosphate reductase (UTP), EC 1.17.4.2
   Reduced thioredoxin + UTP -> DUTP + H2O + Oxidized thioredoxin  (cytosol)
   Genes: (EF2754) or (EF2755) or (EF1491) or (EF0472)

8. nucleoside-diphosphate kinase (ATP:dUDP), EC 2.7.4.6
   ATP + DUDP <-> ADP + DUTP  (cytosol)
   Genes: EF1036

9. dUTP diphosphatase, EC 3.6.1.23
   DUTP + H2O -> DUMP + H+ + Diphosphate  (cytosol)
   Genes: EF0039

10. thymidylate synthase, EC 2.1.1.45
   DUMP + 5,10-Methylenetetrahydrofolate -> 7,8-Dihydrofolate + DTMP  (cytosol)
   Genes: EF1576

11. dTMP kinase, EC 2.7.4.9
   ATP + DTMP <-> ADP + DTDP  (cytosol)
   Genes: EF2764

12. nucleoside-diphosphate kinase (ATP:dTDP), EC 2.7.4.6
   ATP + DTDP <-> ADP + DTTP  (cytosol)
   Genes: EF1036

13. nucleoside-diphosphate kinase (ATP:GDP), EC 2.7.4.6
   ATP + GDP <-> ADP + GTP  (cytosol)
   Genes: EF1036

14. ribonucleoside-triphosphate reductase (GTP), EC 1.17.4.2
   GTP + Reduced thioredoxin -> DGTP + H2O + Oxidized thioredoxin  (cytosol)
   Genes: (EF2754) or (EF2755) or (EF1491) or (EF0472)

15. ribonucleoside-triphosphate reductase (ATP), EC 1.17.4.2
   ATP + Reduced thioredoxin -> DATP + H2O + Oxidized thioredoxin  (cytosol)
   Genes: (EF2754) or (EF2755) or (EF1491) or (EF0472)

16. nucleoside-diphosphate kinase (ATP:dADP), EC 2.7.4.6
   ATP + DADP <-> ADP + DATP  (cytosol)
   Genes: EF1036

17. cytidine kinase (ATP), EC 2.7.1.48
   ATP + Cytidine -> ADP + CMP + H+  (cytosol)
   Genes: EF0825

18. cytidine kinase (GTP), EC 2.7.1.48
   Cytidine + GTP -> CMP + GDP + H+  (cytosol)
   Genes: EF0825

19. purine-nucleoside phosphatase (deoxyuridine), EC 2.4.2.1
   Deoxyuridine + Phosphate <-> 2-Deoxy-D-ribose 1-phosphate + Uracil  (cytosol)
   Genes: EF0187

20. purine-nucleoside phosphorylase (Deoxyadenosine), EC 2.4.2.1
   Deoxyadenosine + Phosphate <-> 2-Deoxy-D-ribose 1-phosphate + Adenine  (cytosol)
   Genes: (EF0186) or (EF0187)

21. purine-nucleoside phosphorylase (Deoxyguanosine), EC 2.4.2.1
   Deoxyguanosine + Phosphate <-> 2-Deoxy-D-ribose 1-phosphate + Guanine  (cytosol)
   Genes: (EF0186) or (EF0187)

22. purine-nucleoside phosphorylase (Deoxyinosine), EC 2.4.2.1
   Deoxyinosine + Phosphate <-> 2-Deoxy-D-ribose 1-phosphate + Hypoxanthine  (cytosol)
   Genes: (EF0186) or (EF0187)

23. purine-nucleoside phosphorylase (Inosine), EC 2.4.2.1
   Inosine + Phosphate <-> Hypoxanthine + Alpha-D-Ribose 1-phosphate  (cytosol)
   Genes: (EF0186) or (EF0187)

24. hypoxanthine phosphoribosyltransferase (Hypoxanthine), EC 2.4.2.8
   Hypoxanthine + 5-Phospho-alpha-D-ribose 1-diphosphate -> IMP + Diphosphate  (cytosol)
   Genes: EF0264

25. purine-nucleoside phosphorylase (Xanthosine), EC 2.4.2.1
   Phosphate + Xanthosine <-> Alpha-D-Ribose 1-phosphate + Xanthine  (cytosol)
   Genes: (EF0186) or (EF0187)

26. purine-nucleoside phosphorylase (Adenosine), EC 2.4.2.1
   Adenosine + Phosphate <-> Adenine + Alpha-D-Ribose 1-phosphate  (cytosol)
   Genes: (EF0186) or (EF0187)

27. adenine deaminase, EC 3.5.4.2
   Adenine + H+ + H2O -> Hypoxanthine + Ammonium  (cytosol)
   Genes: EF1222

28. adenine phosphoribosyltransferase, EC 2.4.2.7
   Adenine + 5-Phospho-alpha-D-ribose 1-diphosphate -> AMP + Diphosphate  (cytosol)
   Genes: EF1687

29. purine-nucleoside phosphorylase (Guanosine), EC 2.4.2.1
   Guanosine + Phosphate <-> Guanine + Alpha-D-Ribose 1-phosphate  (cytosol)
   Genes: (EF0186) or (EF0187)

30. guanine phosphoribosyltransferase, EC 2.4.2.8
   Guanine + 5-Phospho-alpha-D-ribose 1-diphosphate -> GMP + Diphosphate  (cytosol)
   Genes: EF0264

31. xanthine phosphoribosyltransferase, EC 2.4.2.22
   5-Phospho-alpha-D-ribose 1-diphosphate + Xanthine -> Diphosphate + Xanthosine 5'-phosphate  (cytosol)
   Genes: EF2365

32. uracil phosphoribosyltransferase, EC 2.4.2.9
   5-Phospho-alpha-D-ribose 1-diphosphate + Uracil -> Diphosphate + UMP  (cytosol)
   Genes: (EF2549) or (EF1721)

33. deoxyuridine kinase (ATP:Deoxyuridine), EC 2.7.1.21
   ATP + Deoxyuridine -> ADP + DUMP + H+  (cytosol)
   Genes: EF2555

34. ADPribose diphosphatase, EC 3.6.1.13
   ADPribose + H2O -> AMP + 2 H+ + Alpha-D-Ribose 5-phosphate  (cytosol)
   Genes: EF2696

35. ribonucleoside-diphosphate reductase (UDP), EC 1.17.4.1
   Reduced thioredoxin + UDP -> DUDP + H2O + Oxidized thioredoxin  (cytosol)
   Genes: (EF0470) and (EF0471) and (EF0473)

36. cytidylate kinase (CMP), EC 2.7.4.14
   ATP + CMP <-> ADP + CDP  (cytosol)
   Genes: EF1547

37. nucleoside-diphosphate kinase (ATP:CDP), EC 2.7.4.6
   ATP + CDP <-> ADP + CTP  (cytosol)
   Genes: EF1036

38. ribonucleoside-triphosphate reductase (CTP), EC 1.17.4.2
   CTP + Reduced thioredoxin -> DCTP + H2O + Oxidized thioredoxin  (cytosol)
   Genes: (EF2754) or (EF2755) or (EF1491) or (EF0472)

39. nucleoside-diphosphate kinase (ATP:dCDP), EC 2.7.4.6
   ATP + DCDP <-> ADP + DCTP  (cytosol)
   Genes: EF1036

40. ribonucleoside-diphosphate reductase (CDP), EC 1.17.4.1
   CDP + Reduced thioredoxin -> DCDP + H2O + Oxidized thioredoxin  (cytosol)
   Genes: (EF0470) and (EF0471) and (EF0473)

41. cytidylate kinase (dCMP), EC 2.7.4.14
   ATP + DCMP <-> ADP + DCDP  (cytosol)
   Genes: EF1547

42. thymidine kinase (ATP:thymidine), EC 2.7.1.21
   ATP + Thymidine -> ADP + DTMP + H+  (cytosol)
   Genes: EF2555

43. uridine kinase (ATP:Uridine), EC 2.7.1.48
   ATP + Uridine -> ADP + H+ + UMP  (cytosol)
   Genes: EF0825

44. adenylate kinase, EC 2.7.4.3
   AMP + ATP <-> 2 ADP  (cytosol)
   Genes: EF0228

45. ribonucleoside-diphosphate reductase (ADP), EC 1.17.4.1
   ADP + Reduced thioredoxin -> DADP + H2O + Oxidized thioredoxin  (cytosol)
   Genes: (EF0470) and (EF0471) and (EF0473)

46. uridine kinase (GTP:Uridine), EC 2.7.1.48
   GTP + Uridine -> GDP + H+ + UMP  (cytosol)
   Genes: EF0825

47. Adenosine deaminase, EC 3.5.4.4
   Adenosine + H+ + H2O -> Inosine + Ammonium  (cytosol)
   Genes: EF0171

48. Cytosine deaminase, EC 3.5.4.1
   Cytosine + H+ + H2O -> Ammonium + Uracil  (cytosol)
   Genes: EF0390

Subsystem: Nucleotide Salvage Pathway